Amino acid metabolism: Valine, Leucine and Isoleucine biosynthesis in an organism or community that the file does not name
Subsystem of SRR9222180.asm1 (Gibbons-Lab/2021_microbiome_course_data), a genome-scale metabolic model of an organism or community that the file does not name. It holds 3 reactions and 3 genes.
The model file names no subsystems; reactions are grouped by the subsystem or pathway that their identifiers have in BiGG, VMH, KEGG or MetaCyc, so a group may be only a fragment of its pathway.

1. Acetolactate synthase (step 2)
   2-(alpha-Hydroxyethyl)thiamine diphosphate + Pyruvate → (S)-2-Acetolactate + Thiamine diphosphate  (cytosol)
   Genes: k141_929_27 or k141_929_28

2. Ketol-acid reductoisomerase
   (S)-2-Aceto-2-hydroxybutanoate → (R)-3-Hydroxy-3-methyl-2-oxopentanoate  (cytosol)
   Genes: k141_929_26

3. Ketol-acid reductoisomerase, (R)-2,3-Dihydroxy-3-methylpentanoate forming
   (R)-3-Hydroxy-3-methyl-2-oxopentanoate + H+ + NADPH → (R)-2,3-Dihydroxy-3-methylpentanoate + NADP+  (cytosol)
   Genes: k141_929_26